One subsystem of Path2Models BMID000000142435, a genome-scale metabolic model of Serratia marcescens FGI94: 25 reactions and 28 genes.
The model assigns no subsystems; reactions are grouped by the KEGG pathway of their KEGG reaction, so a group may be only a fragment of its pathway. Arrows are two-way because the pipeline did not curate directions.

1. selenophosphate:L-seryl-tRNASec selenium transferase, EC 2.9.1.1
   H(+) + phosphate + L-selenocysteinyl-tRNA(Sec) ⇌ selenophosphate + L-seryl-tRNA(Sec)  (intracellular)
   Genes: D781_0042 or D781_4117

2. L-serine:tRNASec ligase (AMP-forming), EC 6.1.1.11
   H(+) + ATP + L-serine + tRNA(Sec) ⇌ diphosphate(3-) + AMP + L-seryl-tRNA(Sec)  (intracellular)
   Genes: D781_1603

3. L-glutamate:tRNA(Glu) ligase (AMP-forming), EC 6.1.1.17, 6.1.1.24
   ATP + L-glutamate + tRNA(Glu) ⇌ diphosphate(3-) + AMP + L-glutamyl-tRNA(Glu)  (intracellular)
   Genes: D781_3199

4. Glu-tRNA(Gln):L-glutamine amido-ligase(ADP-forming), EC 6.3.5.7
   H2O + ATP + L-glutamine zwitterion + L-glutamyl-tRNA(Glu) ⇌ 2 H(+) + ADP + L-glutamate + Gln-tRNA(Gln) + phosphate  (intracellular)
   Genes: D781_1711 or D781_3647

5. L-Glutamine:tRNA(Gln) ligase (AMP-forming), EC 6.1.1.18
   H(+) + diphosphate(3-) + AMP + Gln-tRNA(Gln) ⇌ ATP + L-glutamine zwitterion + tRNA(Gln)  (intracellular)
   Genes: D781_1154

6. Asp-tRNA(Asn):L-glutamine amido-ligase (ADP-forming), EC 6.3.5.6
   H2O + ATP + L-glutamine zwitterion + L-aspartyl-tRNA(Asn) ⇌ 2 H(+) + ADP + L-glutamate + Asn-tRNA(Asn) + phosphate  (intracellular)
   Genes: D781_1711 or D781_3647

7. L-Asparagine:tRNA(Asn) ligase (AMP-forming), EC 6.1.1.22
   H(+) + diphosphate(3-) + AMP + Asn-tRNA(Asn) ⇌ L-asparagine zwitterion + ATP + tRNA(Asn)  (intracellular)
   Genes: D781_1637

8. L-Isoleucine:tRNA(Ile) ligase (AMP-forming), EC 6.1.1.5
   H(+) + diphosphate(3-) + AMP + L-isoleucyl-tRNA(Ile) ⇌ L-isoleucine zwitterion + ATP + tRNA(Ile)  (intracellular)
   Genes: D781_0648

9. L-Histidine:tRNA(His) ligase (AMP-forming), EC 6.1.1.21
   H(+) + diphosphate(3-) + AMP + L-histidyl-tRNA(His) ⇌ L-histidine zwitterion + ATP + tRNA(His)  (intracellular)
   Genes: D781_3361

10. L-Phenylalanine:tRNA(Ala) ligase (AMP-forming), EC 6.1.1.20
   H(+) + diphosphate(3-) + AMP + L-phenylalanyl-tRNA(Phe) ⇌ ATP + tRNA(Phe) + L-phenylalanine  (intracellular)
   Genes: D781_1976 or D781_1977

11. L-Arginine:tRNA(Arg) ligase (AMP-forming), EC 6.1.1.19
   2 H(+) + diphosphate(3-) + AMP + Arg-tRNA(Arg) ⇌ ATP + L-argininium(1+) + tRNA(Arg)  (intracellular)
   Genes: D781_2536

12. L-Cysteine:tRNA(Cys) ligase (AMP-forming), EC 6.1.1.16
   H(+) + ATP + L-cysteine zwitterion + tRNA(Cys) ⇌ diphosphate(3-) + AMP + L-cysteinyl-tRNA(Cys)  (intracellular)
   Genes: D781_1088

13. glycine:tRNA(Gly) ligase (AMP-forming), EC 6.1.1.14
   H(+) + diphosphate(3-) + AMP + glycyl-tRNA(Gly) ⇌ glycine + ATP + tRNA(Gly)  (intracellular)
   Genes: D781_0024 or D781_0025

14. L-Aspartate:tRNA(Asp) ligase (AMP-forming), EC 6.1.1.12, 6.1.1.23
   ATP + L-aspartate(1-) + tRNA(Asp) ⇌ diphosphate(3-) + AMP + L-aspartyl-tRNA(Asn)  (intracellular)
   Genes: D781_2525

15. L-Serine:tRNA(Ser) ligase (AMP-forming), EC 6.1.1.11
   H(+) + diphosphate(3-) + AMP + L-seryl-tRNA(Ser) ⇌ ATP + L-serine + tRNA(Ser)  (intracellular)
   Genes: D781_1603

16. L-Methionine:tRNAMet ligase (AMP-forming), EC 6.1.1.10
   H(+) + diphosphate(3-) + AMP + Met-tRNA(Met) ⇌ ATP + L-methionine zwitterion + tRNA(Met)  (intracellular)
   Genes: D781_1480

17. L-Valine:tRNAVal ligase (AMP-forming), EC 6.1.1.9
   H(+) + diphosphate(3-) + AMP + L-valyl-tRNA(Val) ⇌ L-valine zwitterion + ATP + tRNA(Val)  (intracellular)
   Genes: D781_0466

18. L-Alanine:tRNA(Ala) ligase (AMP-forming), EC 6.1.1.7
   H(+) + diphosphate(3-) + AMP + Ala-tRNA(Ala) ⇌ ATP + L-alanine zwitterion + tRNA(Ala)  (intracellular)
   Genes: D781_0793

19. L-Lysine:tRNALys ligase (AMP-forming), EC 6.1.1.6
   H(+) + ATP + L-lysinium(1+) + MNXM95609 ⇌ diphosphate(3-) + AMP + L-lysyl-tRNA(Lys)  (intracellular)
   Genes: D781_0320 or D781_3634

20. L-Leucine:tRNA(Leu) ligase (AMP-forming), EC 6.1.1.4
   H(+) + diphosphate(3-) + AMP + Leu-tRNA(Leu) ⇌ L-leucine zwitterion + ATP + tRNA(Leu)  (intracellular)
   Genes: D781_1124

21. L-Threonine:tRNA(Thr) ligase (AMP-forming), EC 6.1.1.3
   H(+) + diphosphate(3-) + AMP + L-threonyl-tRNA(Thr) ⇌ L-threonine zwitterion + ATP + tRNA(Thr)  (intracellular)
   Genes: D781_1970

22. L-Tryptophan -tRNA(Trp) ligase (AMP-forming), EC 6.1.1.2
   H(+) + diphosphate(3-) + AMP + L-tryptophyl-tRNA(Trp) ⇌ ATP + tRNA(Trp) + L-tryptophan zwitterion  (intracellular)
   Genes: D781_4319

23. L-Tyrosine:tRNA(Tyr) ligase (AMP-forming), EC 6.1.1.1
   H(+) + diphosphate(3-) + AMP + L-tyrosyl-tRNA(Tyr) ⇌ ATP + L-tyrosine zwitterion + tRNA(Tyr)  (intracellular)
   Genes: D781_2082

24. L-proline:tRNA(Pro) ligase (AMP-forming), EC 6.1.1.15
   H(+) + diphosphate(3-) + AMP + L-prolyl-tRNA(Pro) ⇌ L-proline + ATP + tRNA(Pro)  (intracellular)
   Genes: D781_3499

25. 10-Formyltetrahydrofolate:L-methionyl-tRNA N-formyltransferase, EC 2.1.2.9
   (6S)-5,6,7,8-tetrahydrofolate + N-formylmethionyl-tRNA(fMet) ⇌ 10-formyltetrahydrofolate(2-) + Met-tRNA(Met)  (intracellular)
   Genes: D781_4237

Genes: D781_0042, D781_4117, D781_4237, D781_3199, D781_0648, D781_1637, D781_3361, D781_1976, D781_1977, D781_2536, D781_1154, D781_1088, D781_0024, D781_0025, D781_2525, D781_1603, D781_1480, D781_0466, D781_0793, D781_0320, D781_3634, D781_1124, D781_1970, D781_4319, D781_2082, D781_3499, D781_1711, D781_3647

Subsystem: Aminoacyl-tRNA biosynthesis